One subsystem of SRR9274822.asm1 (Gibbons-Lab/2021_microbiome_course_data), a genome-scale metabolic model of an organism or community that the file does not name: 23 reactions and 25 genes.
The model file names no subsystems; reactions are grouped by the subsystem or pathway that their identifiers have in BiGG, VMH, KEGG or MetaCyc, so a group may be only a fragment of its pathway.

reaction | equation | compartment | EC | gene rule | PMID
Amidase | H2O + 2 Phenylacetamide -> Ammonium + Phenylacetic acid | cytosol | 3.5.1.11, 3.5.1.4 | k141_61_38 | -
3-deoxy-D-arabino-heptulosonate 7-phosphate synthetase | D-Erythrose 4-phosphate + H2O + Phosphoenolpyruvate -> 2-Dehydro-3-deoxy-D-arabino-heptonate 7-phosphate + Phosphate | cytosol | 2.5.1.54 | k141_58_35 or k141_58_36 | -
3-dehydroquinate synthase | 2-Dehydro-3-deoxy-D-arabino-heptonate 7-phosphate -> 3-Dehydroquinate + Phosphate | cytosol | 4.2.3.4 | k141_30_62 | -
3-dehydroquinate dehydratase, irreversible | 3-Dehydroquinate -> 3-Dehydroshikimate + H2O | cytosol | 4.2.1.10 | k141_30_62 or k141_30_63 or k141_4_6 | -
Shikimate dehydrogenase | 3-Dehydroshikimate + H+ + NADPH <-> NADP+ + Shikimate | cytosol | 1.1.1.25, 1.1.1.282 | k141_30_62 or k141_47_58 | -
Shikimate kinase | ATP + Shikimate -> ADP + H+ + Shikimate 5-phosphate | cytosol | 2.7.1.71 | k141_30_62 | -
3-phosphoshikimate 1-carboxyvinyltransferase | Phosphoenolpyruvate + Shikimate 5-phosphate <-> 5-O-(1-Carboxyvinyl)-3-phosphoshikimate + Phosphate | cytosol | 2.5.1.19 | k141_30_62 or k141_33_183 | -
Chorismate synthase | 5-O-(1-Carboxyvinyl)-3-phosphoshikimate -> Chorismate + Phosphate | cytosol | 4.2.3.5 | k141_30_61 | -
Anthranilate synthase | Chorismate + L-Glutamine -> Anthranilate + L-Glutamate + H+ + Pyruvate | cytosol | 4.1.3.27 | k141_10_28 or k141_6_20 or (k141_10_28 and k141_56_81) or (k141_10_28 and k141_6_20) | -
Anthranilate phosphoribosyltransferase | Anthranilate + 5-Phospho-alpha-D-ribose 1-diphosphate -> Diphosphate + N-(5-Phospho-D-ribosyl)anthranilate | cytosol | 2.4.2.18 | k141_10_28 or k141_56_81 or k141_6_20 | -
Phosphoribosylanthranilate isomerase (irreversible) | N-(5-Phospho-D-ribosyl)anthranilate -> 1-(2-Carboxyphenylamino)-1-deoxy-D-ribulose 5-phosphate | cytosol | 5.3.1.24 | k141_42_37 | -
Indole-3-glycerol-phosphate synthase | 1-(2-Carboxyphenylamino)-1-deoxy-D-ribulose 5-phosphate + H+ -> C'-(3-Indolyl)-glycerol 3-phosphate + CO2 + H2O | cytosol | 4.1.1.48 | k141_41_15 or k141_6_20 | -
Tryptophan synthase (indoleglycerol phosphate) | C'-(3-Indolyl)-glycerol 3-phosphate + L-Serine -> Glyceraldehyde 3-phosphate + H2O + L-Tryptophan | cytosol | 4.2.1.20 | k141_41_14 or k141_41_15 or (k141_41_14 and k141_41_15) | -
Tryptophan synthase (indoleglycerol phosphate) | C'-(3-Indolyl)-glycerol 3-phosphate -> Glyceraldehyde 3-phosphate + Indole | cytosol | 4.1.2.8, 4.2.1.20 | k141_41_14 or k141_41_15 or (k141_41_14 and k141_41_15) | -
Tryptophan synthase (indole) | Indole + L-Serine -> H2O + L-Tryptophan | cytosol | 4.2.1.122, 4.2.1.20 | k141_41_15 or (k141_41_14 and k141_41_15) | -
Phenylalanine transaminase | 2-Oxoglutarate + L-Phenylalanine <-> L-Glutamate + Phenylpyruvate | cytosol | 2.6.1.1, 2.6.1.5, 2.6.1.57, 2.6.1.9 | k141_33_12 or k141_47_50 or k141_4_40 or k141_61_17 or k141_63_34 or k141_9_20 | -
Tyrosine transaminase | 2-Oxoglutarate + L-Tyrosine <-> 3-(4-Hydroxyphenyl)pyruvate + L-Glutamate | cytosol | 2.6.1.1, 2.6.1.5, 2.6.1.57, 2.6.1.9 | k141_47_50 or k141_4_40 or k141_61_17 or k141_63_34 or k141_9_20 | -
Tyrosine transaminase  irreversible | 3-(4-Hydroxyphenyl)pyruvate + L-Glutamate -> 2-Oxoglutarate + L-Tyrosine | cytosol | 2.6.1.1, 2.6.1.5, 2.6.1.57, 2.6.1.9 | k141_33_12 or k141_4_40 | -
Chorismate mutase | Chorismate -> Prephenate | cytosol | 5.4.99.5 | k141_17_55 | -
Prephenate dehydrogenase | NAD+ + Prephenate -> 3-(4-Hydroxyphenyl)pyruvate + CO2 + NADH | cytosol | 1.3.1.12 | k141_17_55 or k141_56_120 | -
Prephenate dehydratase | H+ + Prephenate -> CO2 + H2O + Phenylpyruvate | cytosol | 4.2.1.51, 4.2.1.91 | k141_56_121 | -
Indole 3 pyruvate decarboxylase | H+ + Indolepyruvate <-> CO2 + Indole 3 acetaldehyde | cytosol | 4.1.1.43, 4.1.1.74 | - | -
Aldehyde dehydrogenase  indole 3 acetaldehyde  NADP | H2O + Indole 3 acetaldehyde + NADP+ -> 2 H+ + Indole 3 acetate + NADPH | cytosol | 1.2.1.5 | k141_33_31 | -

Genes: k141_33_31, k141_61_38, k141_10_28, k141_56_81, k141_6_20, k141_17_55, k141_30_61, k141_58_35, k141_58_36, k141_30_62, k141_30_63, k141_4_6, k141_41_15, k141_33_12, k141_47_50, k141_4_40, k141_61_17, k141_63_34, k141_9_20, k141_56_120, k141_56_121, k141_42_37, k141_33_183, k141_47_58, k141_41_14

Subsystem: Tyrosine, Tryptophan, and Phenylalanine Metabolism